Path2Models BMID000000140250: Lysine degradation
Organism: Bacillus anthracis str. Sterne
10 reactions and 16 genes.
The model assigns no subsystems; reactions are grouped by the KEGG pathway of their KEGG reaction, so a group may be only a fragment of its pathway. Arrows are two-way because the pipeline did not curate directions.

reaction | equation | compartment | EC | gene rule | PMID
(S)-3-Hydroxybutanoyl-CoA hydro-lyase | H2O + crotonoyl-CoA(4-) <-> (S)-3-hydroxybutanoyl-CoA(4-) | intracellular | 4.2.1.-, 4.2.1.116, 4.2.1.17, 4.2.1.55 | BAS4420 | -
(S)-3-Hydroxybutanoyl-CoA:NAD+ oxidoreductase | H(+) + NADH(2-) + acetoacetyl-CoA(4-) <-> (S)-3-hydroxybutanoyl-CoA(4-) + NAD(+) | intracellular | 1.1.1.157, 1.1.1.211, 1.1.1.35 | BAS4877 or BAS5192 | -
4-Trimethylammoniobutanal:NAD+ 1-oxidoreductase | H2O + NAD(+) + 4-trimethylammoniobutanal <-> 2 H(+) + NADH(2-) + 4-(trimethylammonio)butanoate | intracellular | 1.2.1.3, 1.2.1.47 | BAS1198 or BAS2640 or BAS3348 | -
Acetyl-CoA:acetyl-CoA C-acetyltransferase | CoA + acetoacetyl-CoA(4-) <-> 2 acetyl-CoA(4-) | intracellular | 2.3.1.16, 2.3.1.9 | BAS3418 or BAS3932 or BAS5193 | -
D-Lysine:2-oxocarboxylate aminotransferase | a 2-oxocarboxylate + D-lysinium(1+) <-> a D-amino acid + 6-amino-2-oxohexanoic acid zwitterion | intracellular | 2.6.1.21 | BAS2100 or BAS5082 | -
R04313 | 2 H2O + Protein N6,N6,N6-trimethyl-L-lysine <-> N(6),N(6),N(6)-trimethyl-L-lysine + 2 protein polypeptide chain | intracellular | 3.4.-.- | BAS4102 | -
2-Oxoadipate:lipoamde 2-oxidoreductase(decarboxylating and acceptor-succinylating) | 2 H(+) + 2-oxoadipate(2-) + Enzyme N6-(lipoyl)lysine <-> CO(2) + [Dihydrolipoyllysine-residue succinyltransferase] S-glutaryldihydrolipoyllysine | intracellular | 1.2.4.2 | BAS1177 | -
Glutaryl-CoA:dihydrolipoamide S-succinyltransferase | dihydrolipoylprotein + glutaryl-CoA(5-) <-> CoA + [Dihydrolipoyllysine-residue succinyltransferase] S-glutaryldihydrolipoyllysine | intracellular | 2.3.1.61 | BAS1176 | -
L-lysine carboxy-lyase (cadaverine-forming) | H(+) + L-lysinium(1+) <-> CO(2) + cadaverine | intracellular | 4.1.1.18 | BAS3874 | -
L-Lysine 2,3-aminomutase | L-lysinium(1+) <-> (3S)-3,6-diammoniohexanoate | intracellular | 5.4.3.2 | BAS2145 | -

Genes: BAS4877, BAS5192, BAS4420, BAS3418, BAS3932, BAS5193, BAS2100, BAS5082, BAS4102, BAS1177, BAS3874, BAS2145, BAS1198, BAS2640, BAS3348, BAS1176